2-Oxocarboxylic acid metabolism - Crassaminicella thermophila
KEGG pathway crs01210
Organism: Crassaminicella thermophila (Prokaryotes > Bacteria > Clostridia > Crassaminicella)
Genes are placed on KEGG's reference pathway by orthology. The organism may not use every step.
Class: Pathway map

2-Oxocarboxylic acids, also called 2-oxo acids and alpha-keto acids, are the most elementary set of metabolites that includes pyruvate (2-oxopropanoate), 2-oxobutanoate, oxaloacetate (2-oxosuccinate) and 2-oxoglutarate. This diagram illustrates the architecture of chain extension and modification reaction modules for 2-oxocarboxylic acids. The chain extension module RM001 is a tricarboxylic pathway where acetyl-CoA derived carbon is used to extend the chain length by one. The chain modification modules RM002 (including RM032) and RM033, together with a reductive amination step (RC00006 or RC00036), generate basic and branched-chain amino acids, respectively. The modification module RM030 is used in the biosynthesis of glucosinolates, a class of plant secondary metabolites, for conversion to oxime followed by addition of thio-glucose moiety. Furthermore, the chain extension from 2-oxoadipate to 2-oxosuberate is followed by coenzyme B biosynthesis in methonogenic archaea.

Valine/isoleucine biosynthesis, pyruvate => valine / 2-oxobutanoate => isoleucine (module M00019, complete in this genome):
1. Pyruvate => (S)-2-Acetolactate. (S)-2-Acetolactate + CO2 <=> 2 Pyruvate (R00226, EC 2.2.1.6). Catalysed by acetolactate synthase I/II/III large subunit: ilvB (FQB35_04215), ilvB (FQB35_14960); acetolactate synthase I/III small subunit: FQB35_04205, ilvN (FQB35_14965).
2. (S)-2-Acetolactate <=> 3-Hydroxy-3-methyl-2-oxobutanoic acid (R05071, EC 1.1.1.86). Catalysed by ketol-acid reductoisomerase: ilvC (FQB35_04210).
3. 3-Hydroxy-3-methyl-2-oxobutanoic acid => (R)-2,3-Dihydroxy-3-methylbutanoate. (R)-2,3-Dihydroxy-3-methylbutanoate + NADP+ <=> 3-Hydroxy-3-methyl-2-oxobutanoic acid + NADPH + H+ (R04440, EC 1.1.1.86). Catalysed by ketol-acid reductoisomerase: ilvC.
- Alternative to steps 2-3: (S)-2-Acetolactate => (R)-2,3-Dihydroxy-3-methylbutanoate. (R)-2,3-Dihydroxy-3-methylbutanoate + NADP+ <=> (S)-2-Acetolactate + NADPH + H+ (R04439, EC 1.1.1.86). Catalysed by ketol-acid reductoisomerase: ilvC.
4. (R)-2,3-Dihydroxy-3-methylbutanoate => 3-Methyl-2-oxobutanoic acid. (R)-2,3-Dihydroxy-3-methylbutanoate <=> 3-Methyl-2-oxobutanoic acid + H2O (R04441, EC 4.2.1.9). Catalysed by dihydroxy-acid dehydratase: ilvD (FQB35_03080).
5. 3-Methyl-2-oxobutanoic acid <=> L-Valine. L-Valine + 2-Oxoglutarate <=> 3-Methyl-2-oxobutanoic acid + L-Glutamate (R01214, EC 2.6.1.42). Catalysed by branched-chain amino acid aminotransferase: FQB35_02070, FQB35_03805.
6. New starting compound: 2-Oxobutanoate => (S)-2-Aceto-2-hydroxybutanoate. Pyruvate + 2-Oxobutanoate <=> (S)-2-Aceto-2-hydroxybutanoate + CO2 (R08648, EC 2.2.1.6). Catalysed by acetolactate synthase I/II/III large subunit: ilvB; acetolactate synthase I/III small subunit: FQB35_04205, ilvN.
7. (S)-2-Aceto-2-hydroxybutanoate <=> (R)-3-Hydroxy-3-methyl-2-oxopentanoate (R05069, EC 1.1.1.86). Catalysed by ketol-acid reductoisomerase: ilvC.
8. (R)-3-Hydroxy-3-methyl-2-oxopentanoate => (R)-2,3-Dihydroxy-3-methylpentanoate. (R)-2,3-Dihydroxy-3-methylpentanoate + NADP+ <=> (R)-3-Hydroxy-3-methyl-2-oxopentanoate + NADPH + H+ (R05068, EC 1.1.1.86). Catalysed by ketol-acid reductoisomerase: ilvC.
9. (R)-2,3-Dihydroxy-3-methylpentanoate => (S)-3-Methyl-2-oxopentanoic acid. (R)-2,3-Dihydroxy-3-methylpentanoate <=> (S)-3-Methyl-2-oxopentanoic acid + H2O (R05070, EC 4.2.1.9). Catalysed by dihydroxy-acid dehydratase: ilvD.
10. (S)-3-Methyl-2-oxopentanoic acid <=> L-Isoleucine. L-Isoleucine + 2-Oxoglutarate <=> (S)-3-Methyl-2-oxopentanoic acid + L-Glutamate (R02199, EC 2.6.1.42). Catalysed by branched-chain amino acid aminotransferase: FQB35_02070, FQB35_03805.

Ornithine biosynthesis, glutamate => ornithine (module M00028, complete in this genome):
1. L-Glutamate => N-Acetyl-L-glutamate. Acetyl-CoA + L-Glutamate <=> CoA + N-Acetyl-L-glutamate (R00259, EC 2.3.1.1). Catalysed by glutamate N-acetyltransferase / amino-acid N-acetyltransferase: argJ (FQB35_00320).
2. N-Acetyl-L-glutamate => N-Acetyl-L-glutamate 5-phosphate. ATP + N-Acetyl-L-glutamate <=> ADP + N-Acetyl-L-glutamate 5-phosphate (R02649, EC 2.7.2.8). Catalysed by acetylglutamate kinase: argB (FQB35_00330).
3. N-Acetyl-L-glutamate 5-phosphate => N-Acetyl-L-glutamate 5-semialdehyde. N-Acetyl-L-glutamate 5-semialdehyde + Orthophosphate + NADP+ <=> N-Acetyl-L-glutamate 5-phosphate + NADPH + H+ (R03443, EC 1.2.1.38). Catalysed by N-acetyl-gamma-glutamyl-phosphate reductase: FQB35_00325.
4. N-Acetyl-L-glutamate 5-semialdehyde => N-Acetylornithine. N-Acetylornithine + 2-Oxoglutarate <=> N-Acetyl-L-glutamate 5-semialdehyde + L-Glutamate (R02283, EC 2.6.1.11). Catalysed by acetylornithine/N-succinyldiaminopimelate aminotransferase: FQB35_00335.
5. N-Acetylornithine => L-Ornithine. N-Acetylornithine + L-Glutamate <=> L-Ornithine + N-Acetyl-L-glutamate (R02282, EC 2.3.1.35). Catalysed by glutamate N-acetyltransferase / amino-acid N-acetyltransferase: argJ.

Leucine biosynthesis, 2-oxoisovalerate => 2-oxoisocaproate (module M00432, complete in this genome):
1. 3-Methyl-2-oxobutanoic acid + Acetyl-CoA => alpha-Isopropylmalate. alpha-Isopropylmalate + CoA <=> Acetyl-CoA + 3-Methyl-2-oxobutanoic acid + H2O (R01213, EC 2.3.3.13). Catalysed by 2-isopropylmalate synthase: FQB35_04220, FQB35_14955.
2. alpha-Isopropylmalate => (2R,3S)-3-Isopropylmalate. alpha-Isopropylmalate <=> 2-Isopropylmaleate + H2O (R03968, EC 4.2.1.33). Catalysed by 3-isopropylmalate/(R)-2-methylmalate dehydratase large subunit: leuC (FQB35_04225); 3-isopropylmalate/(R)-2-methylmalate dehydratase small subunit: leuD (FQB35_04230). Then: (2R,3S)-3-Isopropylmalate <=> 2-Isopropylmaleate + H2O (R04001, EC 4.2.1.33). Catalysed by 3-isopropylmalate/(R)-2-methylmalate dehydratase large subunit: leuC; 3-isopropylmalate/(R)-2-methylmalate dehydratase small subunit: leuD.
3. (2R,3S)-3-Isopropylmalate => 4-Methyl-2-oxopentanoate. (2R,3S)-3-Isopropylmalate + NAD+ <=> (2S)-2-Isopropyl-3-oxosuccinate + NADH + H+ (R04426, EC 1.1.1.85). Catalysed by 3-isopropylmalate dehydrogenase: leuB (FQB35_04235). Then: 4-Methyl-2-oxopentanoate + CO2 <=> (2S)-2-Isopropyl-3-oxosuccinate (R01652). Non-enzymatic.

Pyruvate oxidation, pyruvate => acetyl-CoA (module M00307, complete in this genome):
1. Pyruvate + Thiamin diphosphate => 2-(alpha-Hydroxyethyl)thiamine diphosphate. Pyruvate + Thiamin diphosphate <=> 2-(alpha-Hydroxyethyl)thiamine diphosphate + CO2 (R00014, EC 2.2.1.6). Catalysed by acetolactate synthase I/II/III large subunit: ilvB; acetolactate synthase I/III small subunit: FQB35_04205, ilvN.
2. 2-(alpha-Hydroxyethyl)thiamine diphosphate + Enzyme N6-(lipoyl)lysine => [Dihydrolipoyllysine-residue acetyltransferase] S-acetyldihydrolipoyllysine + Thiamin diphosphate. Reaction R03270. No gene is listed for this step.
3. [Dihydrolipoyllysine-residue acetyltransferase] S-acetyldihydrolipoyllysine => Acetyl-CoA + Enzyme N6-(dihydrolipoyl)lysine. Reaction R02569. No gene is listed for this step.
- Alternative to steps 1-3: Pyruvate => Acetyl-CoA. Pyruvate + CoA + NAD+ <=> Acetyl-CoA + CO2 + NADH + H+ (R00209, EC 1.2.1.104). Catalysed by dihydrolipoyl dehydrogenase: lpdA (FQB35_02735), FQB35_12375. Alternatively: 2 Reduced ferredoxin + Acetyl-CoA + CO2 + 2 H+ <=> 2 Oxidized ferredoxin + Pyruvate + CoA (R01196, EC 1.2.7.1, 1.2.7.11). Catalysed by 2-oxoglutarate/2-oxoacid ferredoxin oxidoreductase subunit alpha: FQB35_07255, vorB (FQB35_12935); 2-oxoglutarate/2-oxoacid ferredoxin oxidoreductase subunit beta: FQB35_07250, FQB35_12930; pyruvate-ferredoxin/flavodoxin oxidoreductase: nifJ (FQB35_00095), nifJ (FQB35_14655). Alternatively: Pyruvate + CoA + Oxidized flavodoxin <=> Acetyl-CoA + CO2 + Reduced flavodoxin (R10866, EC 1.2.8.1). Catalysed by pyruvate-ferredoxin/flavodoxin oxidoreductase: nifJ.
4. Enzyme N6-(dihydrolipoyl)lysine => Enzyme N6-(lipoyl)lysine. Enzyme N6-(dihydrolipoyl)lysine + NAD+ <=> Enzyme N6-(lipoyl)lysine + NADH + H+ (R07618, EC 1.8.1.4). Catalysed by dihydrolipoyl dehydrogenase: lpdA, FQB35_12375.

Citrate cycle, first carbon oxidation, oxaloacetate => 2-oxoglutarate (module M00010, complete in this genome):
1. Oxaloacetate + Acetyl-CoA => Citrate. Citrate + CoA <=> Acetyl-CoA + H2O + Oxaloacetate (R00351, EC 2.3.3.5). Catalysed by 2-methylcitrate synthase: FQB35_02975.
2. Citrate => Isocitrate. Reaction R01325 then R01900 or R01324. No gene is listed for this step.
3. Isocitrate => 2-Oxoglutarate. Isocitrate + NAD+ <=> 2-Oxoglutarate + CO2 + NADH + H+ (R00709, EC 1.1.1.41). Catalysed by isocitrate dehydrogenase (NAD+): FQB35_02980.

Isoleucine biosynthesis, pyruvate => 2-oxobutanoate (module M00535, partly present):
1. Pyruvate => (R)-2-Methylmalate. Reaction R07399. No gene is listed for this step.
2. (R)-2-Methylmalate => 2-Methylmaleate. (R)-2-Methylmalate <=> 2-Methylmaleate + H2O (R03896, EC 4.2.1.35). Catalysed by 3-isopropylmalate/(R)-2-methylmalate dehydratase large subunit: leuC; 3-isopropylmalate/(R)-2-methylmalate dehydratase small subunit: leuD.
3. 2-Methylmaleate => D-erythro-3-Methylmalate. 2-Methylmaleate + H2O <=> D-erythro-3-Methylmalate (R03898, EC 4.2.1.35). Catalysed by 3-isopropylmalate/(R)-2-methylmalate dehydratase large subunit: leuC; 3-isopropylmalate/(R)-2-methylmalate dehydratase small subunit: leuD.
4. D-erythro-3-Methylmalate => 2-Oxobutanoate. 2-Oxobutanoate + CO2 + NADH + H+ <=> D-erythro-3-Methylmalate + NAD+ (R00994, EC 1.1.1.85). Catalysed by 3-isopropylmalate dehydrogenase: leuB.

Further reactions:
- L-Aspartate => 4-Phospho-L-aspartate. ATP + L-Aspartate <=> ADP + 4-Phospho-L-aspartate (R00480, EC 2.7.2.4). Catalysed by aspartate kinase: FQB35_01025, FQB35_02720, dapG (FQB35_07445).
- 4-Phospho-L-aspartate => L-Aspartate 4-semialdehyde. L-Aspartate 4-semialdehyde + Orthophosphate + NADP+ <=> 4-Phospho-L-aspartate + NADPH + H+ (R02291, EC 1.2.1.11). Catalysed by aspartate-semialdehyde dehydrogenase: FQB35_09440.
- Links 2-Oxoglutarate + L-Phenylalanine and L-Glutamate + Phenylpyruvate. L-Phenylalanine + 2-Oxoglutarate <=> Phenylpyruvate + L-Glutamate (R00694, EC 2.6.1.1). Catalysed by aspartate aminotransferase: FQB35_02780, FQB35_05280, FQB35_13255; aspartate aminotransferase: FQB35_00990.
- Links 2-Oxoglutarate + L-Tyrosine and L-Glutamate + 3-(4-Hydroxyphenyl)pyruvate. L-Tyrosine + 2-Oxoglutarate <=> 3-(4-Hydroxyphenyl)pyruvate + L-Glutamate (R00734, EC 2.6.1.1). Catalysed by aspartate aminotransferase: FQB35_02780, FQB35_05280, FQB35_13255; aspartate aminotransferase: FQB35_00990.
- 2-Oxoglutarate => Succinyl-CoA. 2 Reduced ferredoxin + Succinyl-CoA + CO2 + 2 H+ <=> 2 Oxidized ferredoxin + 2-Oxoglutarate + CoA (R01197, EC 1.2.7.11, 1.2.7.3). Catalysed by 2-oxoglutarate/2-oxoacid ferredoxin oxidoreductase subunit alpha: FQB35_07255, vorB; 2-oxoglutarate/2-oxoacid ferredoxin oxidoreductase subunit beta: FQB35_07250, FQB35_12930; 2-oxoglutarate ferredoxin oxidoreductase subunit delta: FQB35_07260; 2-oxoglutarate ferredoxin oxidoreductase subunit gamma: FQB35_07245, FQB35_12925.
- 2-Oxoglutarate => Succinyl-CoA. 2-Oxoglutarate + CoA + NAD+ <=> Succinyl-CoA + CO2 + NADH + H+ (R08549, EC 1.2.1.105). Catalysed by dihydrolipoyl dehydrogenase: lpdA, FQB35_12375.
- 2-Oxoadipate => Glutaryl-CoA. 2-Oxoadipate + CoA + NAD+ <=> Glutaryl-CoA + CO2 + NADH + H+ (R01933, EC 1.2.1.-). Catalysed by dihydrolipoyl dehydrogenase: lpdA, FQB35_12375.
- 2-Oxoadipate <=> L-2-Aminoadipate. L-2-Aminoadipate + 2-Oxoglutarate <=> 2-Oxoadipate + L-Glutamate (R01939, EC 2.6.1.39). Catalysed by 2-aminoadipate transaminase: FQB35_15245.
- 3-Methyl-2-oxobutanoic acid => 2-Methylpropanoyl-CoA. 3-Methyl-2-oxobutanoic acid + CoA + NAD+ <=> 2-Methylpropanoyl-CoA + CO2 + NADH + H+ (R01210, EC 1.2.1.25). Catalysed by dihydrolipoyl dehydrogenase: lpdA, FQB35_12375.
- 2-Oxobutanoate <=> (S)-2-Aminobutanoate. (S)-2-Aminobutanoate + 2-Oxoglutarate <=> 2-Oxobutanoate + L-Glutamate (R10991, EC 2.6.1.42). Catalysed by branched-chain amino acid aminotransferase: FQB35_02070, FQB35_03805.
- (S)-3-Methyl-2-oxopentanoic acid => (S)-2-Methylbutanoyl-CoA. (S)-3-Methyl-2-oxopentanoic acid + CoA + NAD+ <=> (S)-2-Methylbutanoyl-CoA + CO2 + NADH + H+ (R03171, EC 1.2.1.25). Catalysed by dihydrolipoyl dehydrogenase: lpdA, FQB35_12375.
- Oxaloacetate <=> L-Aspartate. L-Aspartate + 2-Oxoglutarate <=> Oxaloacetate + L-Glutamate (R00355, EC 2.6.1.1). Catalysed by aspartate aminotransferase: FQB35_02780, FQB35_05280, FQB35_13255; aspartate aminotransferase: FQB35_00990.
- alpha-Isopropylmalate => (2R,3S)-3-Isopropylmalate. (2R,3S)-3-Isopropylmalate <=> alpha-Isopropylmalate (R10170, EC 4.2.1.33). Catalysed by 3-isopropylmalate/(R)-2-methylmalate dehydratase large subunit: leuC; 3-isopropylmalate/(R)-2-methylmalate dehydratase small subunit: leuD.
- (2R,3S)-3-Isopropylmalate => 4-Methyl-2-oxopentanoate. (2R,3S)-3-Isopropylmalate + NAD+ <=> 4-Methyl-2-oxopentanoate + CO2 + NADH + H+ (R10052, EC 1.1.1.85). Catalysed by 3-isopropylmalate dehydrogenase: leuB.
- 4-Methyl-2-oxopentanoate <=> L-Leucine. L-Leucine + 2-Oxoglutarate <=> 4-Methyl-2-oxopentanoate + L-Glutamate (R01090, EC 2.6.1.42). Catalysed by branched-chain amino acid aminotransferase: FQB35_02070, FQB35_03805.
- 4-Methyl-2-oxopentanoate => 3-Methylbutanoyl-CoA. 4-Methyl-2-oxopentanoate + CoA + NAD+ <=> 3-Methylbutanoyl-CoA + CO2 + NADH + H+ (R01651, EC 1.2.1.25). Catalysed by dihydrolipoyl dehydrogenase: lpdA, FQB35_12375.
- L-Alanine <=> Pyruvate. L-Alanine + Glyoxylate <=> Pyruvate + Glycine (R00369, EC 2.6.1.-). Catalysed by 2-aminoadipate transaminase: FQB35_15245.
- 2-(2'-Methylthio)ethylmalic acid <=> 3-(2'-Methylthio)ethylmalic acid (R08620, EC 4.2.1.170). Catalysed by 3-isopropylmalate/(R)-2-methylmalate dehydratase large subunit: leuC.
- Links 2-Oxo-5-methylthiopentanoic acid and Homomethionine. 2-Oxo-5-methylthiopentanoic acid + L-Amino acid <=> Homomethionine + 2-Oxo acid (R08622, EC 2.6.1.-). Catalysed by branched-chain amino acid aminotransferase: FQB35_02070, FQB35_03805.
- 2-(3'-Methylthio)propylmalic acid <=> 3-(3'-Methylthio)propylmalic acid (R08624, EC 4.2.1.170). Catalysed by 3-isopropylmalate/(R)-2-methylmalate dehydratase large subunit: leuC.
- Links 2-Oxo-6-methylthiohexanoic acid and Dihomomethionine. 2-Oxo-6-methylthiohexanoic acid + L-Amino acid <=> Dihomomethionine + 2-Oxo acid (R08626, EC 2.6.1.-). Catalysed by branched-chain amino acid aminotransferase: FQB35_02070, FQB35_03805.
- 2-(4'-Methylthio)butylmalic acid <=> 3-(4'-Methylthio)butylmalic acid (R08628, EC 4.2.1.170). Catalysed by 3-isopropylmalate/(R)-2-methylmalate dehydratase large subunit: leuC.
- 2-(5'-Methylthio)pentylmalic acid <=> 3-(5'-Methylthio)pentylmalic acid (R08634, EC 4.2.1.170). Catalysed by 3-isopropylmalate/(R)-2-methylmalate dehydratase large subunit: leuC.
- 2-(6'-Methylthio)hexylmalic acid <=> 3-(6'-Methylthio)hexylmalic acid (R08641, EC 4.2.1.170). Catalysed by 3-isopropylmalate/(R)-2-methylmalate dehydratase large subunit: leuC.
- 2-(7'-Methylthio)heptylmalic acid <=> 3-(7'-Methylthio)heptylmalic acid (R08645, EC 4.2.1.170). Catalysed by 3-isopropylmalate/(R)-2-methylmalate dehydratase large subunit: leuC.

Modules complete in this genome:
- Valine/isoleucine biosynthesis, pyruvate => valine / 2-oxobutanoate => isoleucine (M00019)
- Ornithine biosynthesis, glutamate => ornithine (M00028)
- Citrate cycle, first carbon oxidation, oxaloacetate => 2-oxoglutarate (M00010)
- Leucine biosynthesis, 2-oxoisovalerate => 2-oxoisocaproate (M00432)
- Pyruvate oxidation, pyruvate => acetyl-CoA (M00307)
